One subsystem of AGORA2 Escherichia coli 2845650, a genome-scale metabolic model of Escherichia coli 2845650, version 2.01: 7 reactions and 6 genes.

- Apigenin 7-O-beta-D-glucoside + UDP-apiose <-> Apigenin 7-O-[beta-D-apiosyl-(1->2)-beta-D-glucoside] + H+ + UDP in the cytosol. UDP-apiose:apigenin 7-O-beta-D-glucoside 2-O-beta-D-apiofuranosyltransferase, encoded by EC2845650_RS03155.
- L-arabinose + ATP <-> ADP + beta-L-Arabinose 1-phosphate in the cytosol. ATP:L-arabinose 1-phosphotransferase, encoded by EC2845650_RS23245 or WP_001719206.1.
- H2O + Melibiose -> D-Galactose + D-glucose in the cytosol. a-galactosidase (melibiose) (EC 3.2.1.22), encoded by EC2845650_RS24650. MetaNetX MNXR93706.
- H2O + Stachyose <-> D-Galactose + Raffinose in the cytosol. a-galactosidase (stachyose) (EC 3.2.1.22), encoded by EC2845650_RS24650. MetaNetX MNXR35877.
- H2O + Raffinose -> D-Galactose + Sucrose in the cytosol. Raffinose galactohydrolase (EC 3.2.1.22), encoded by EC2845650_RS24650. MetaNetX MNXR32322.
- H2O + Sucrose -> D-Fructose + D-glucose in the cytosol. sucrose hydrolyzing enzyme (EC 3.2.1.26), encoded by EC2845650_RS04835. MetaNetX MNXR93687.
- Benzaldehyde cyanohydrin + Vicianose <-> H2O + (R)-Vicianin in the cytosol. Vicianin hydrolase, encoded by EC2845650_RS22095.

Subsystem: Plant polysaccharide degradation